Path2Models BMID000000141240: Chloroalkane and chloroalkene degradation
Organism: Moorella thermoacetica (strain ATCC 39073)
3 reactions and 2 genes.
The model assigns no subsystems; reactions are grouped by the KEGG pathway of their KEGG reaction, so a group may be only a fragment of its pathway. Arrows are two-way because the pipeline did not curate directions.

1. reduced ferredoxin:acetylene oxidoreductase (ATP-hydrolysing) (MNXR10316_i), EC 1.18.6.1
   2 H(+) + reduced ferredoxin + H2O + ATP + acetylene <=> oxidized ferredoxin + ADP + phosphate + ethene  (intracellular)
   Genes: Moth_0551

2. trans-3-Chloro-2-propene-1-ol:NAD+ oxidoreductase (MNXR15972_i), EC 1.1.1.1
   H(+) + NADH(2-) + trans-3-Chloroallyl aldehyde <=> 3-chloroprop-2-en-1-ol + NAD(+)  (intracellular)
   Genes: Moth_1911

3. cis-3-chloro-2-propene-1-ol:NAD+ oxidoreductase (MNXR15973_i), EC 1.1.1.1
   H(+) + NADH(2-) + cis-3-Chloroallyl aldehyde <=> cis-3-chloroprop-2-en-1-ol + NAD(+)  (intracellular)
   Genes: Moth_1911